One subsystem of Path2Models BMID000000140645, a genome-scale metabolic model of Bacillus pumilus (strain SAFR-032): 44 reactions and 22 genes.
The model assigns no subsystems; reactions are grouped by the KEGG pathway of their KEGG reaction, so a group may be only a fragment of its pathway. Arrows are two-way because the pipeline did not curate directions.

- H(+) + But-2-enoyl-[acyl-carrier protein] + NADPH ⇌ Butyryl-[acp] + NADP(+) in the intracellular. Butyryl-[acyl-carrier protein]:malonyl-CoA C-acyltransferase(decarboxylating, oxoacyl- and enoyl-reducing and thioester-hydrolysing) (EC 1.3.1.10), encoded by fabL [BPUM_0812] or fabI [BPUM_1101].
- CO(2) + 3-Oxohexanoyl-[acp] + holo-[acyl-carrier protein] ⇌ carboxyacetyl-[acyl-carrier protein] + Butyryl-[acp] in the intracellular. butyryl-[acyl-carrier protein]:malonyl-[acyl-carrier-protein] C-acyltransferase (decarboxylating) (EC 2.3.1.179, 2.3.1.180, 2.3.1.41, 2.3.1.85, 2.3.1.86), encoded by fabF [BPUM_1058].
- H(+) + NADH(2-) + But-2-enoyl-[acyl-carrier protein] ⇌ Butyryl-[acp] + NAD(+) in the intracellular. Butyryl-[acyl-carrier protein]:malonyl-CoA C-acyltransferase(decarboxylating, oxoacyl- and enoyl-reducing) (EC 1.3.1.9, 2.3.1.86), encoded by fabI [BPUM_1101] or fabL [BPUM_0812].
- H(+) + NADH(2-) + (2E)-Octadecenoyl-[acp] ⇌ Octadecanoyl-[acyl-carrier protein] + NAD(+) in the intracellular. R07765 (EC 1.3.1.93), encoded by fabI [BPUM_1101].
- H(+) + NADH(2-) + trans-Hexadec-2-enoyl-[acp] ⇌ NAD(+) + palmitoyl-[acyl-carrier protein] in the intracellular. Hexadecanoyl-[acyl-carrier protein]:malonyl-CoA C-acyltransferase(decarboxylating, oxoacyl- and enoyl-reducing) (EC 1.3.1.9, 2.3.1.86), encoded by fabI [BPUM_1101] or fabL [BPUM_0812].
- H(+) + trans-Hexadec-2-enoyl-[acp] + NADPH ⇌ NADP(+) + palmitoyl-[acyl-carrier protein] in the intracellular. Hexadecanoyl-[acyl-carrier protein:malonyl-CoA C-acyltransferase(decarboxylating, oxoacyl- and enoyl-reducing and thioester-hydrolysing) (EC 1.3.1.10, 2.3.1.85), encoded by fabL [BPUM_0812] or fabI [BPUM_1101].
- CO(2) + 3-Oxostearoyl-[acp] + holo-[acyl-carrier protein] ⇌ carboxyacetyl-[acyl-carrier protein] + palmitoyl-[acyl-carrier protein] in the intracellular. R07762 (EC 2.3.1.179, 2.3.1.199, 2.3.1.41), encoded by fabF [BPUM_1058].
- acetyl-[acyl-carrier protein] + carboxyacetyl-[acyl-carrier protein] ⇌ acetoacetyl-[acyl-carrier protein] + CO(2) + holo-[acyl-carrier protein] in the intracellular. Acyl-[acyl-carrier-protein]:malonyl-[acyl-carrier-protein] C-acyltransferase (decarboxylating) (EC 2.3.1.179, 2.3.1.180, 2.3.1.41, 2.3.1.85, 2.3.1.86), encoded by BPUM_RS05440 [BPUM_1057] or fabF [BPUM_1058].
- CoA + acetyl-[acyl-carrier protein] ⇌ acetyl-CoA(4-) + holo-[acyl-carrier protein] in the intracellular. acetyl-CoA:[acyl-carrier-protein] S-acetyltransferase (EC 2.3.1.179, 2.3.1.180, 2.3.1.38, 2.3.1.41, 2.3.1.85, 2.3.1.86), encoded by BPUM_RS05440 [BPUM_1057].
- CO(2) + 3-oxopalmitoyl-[acyl-carrier protein] + holo-[acyl-carrier protein] ⇌ carboxyacetyl-[acyl-carrier protein] + myristoyl-[acyl-carrier protein] in the intracellular. Tetradecanoyl-[acyl-carrier protein]:malonyl-[acyl-carrier-protein] C-acyltransferase (decarboxylating) (EC 2.3.1.179, 2.3.1.180, 2.3.1.41, 2.3.1.85, 2.3.1.86), encoded by fabF [BPUM_1058].
- CO(2) + 3-Oxotetradecanoyl-[acp] + holo-[acyl-carrier protein] ⇌ carboxyacetyl-[acyl-carrier protein] + a dodecanoyl-[acp] in the intracellular. dodecanoyl-[acyl-carrier-protein]:malonyl-[acyl-carrier-protein] C-acyltransferase (decarboxylating) (EC 2.3.1.179, 2.3.1.180, 2.3.1.41, 2.3.1.85, 2.3.1.86), encoded by fabF [BPUM_1058].
- H(+) + trans-Dodec-2-enoyl-[acp] + NADPH ⇌ NADP(+) + a dodecanoyl-[acp] in the intracellular. Dodecanoyl-[acyl-carrier protein]: malonyl-CoA C-acyltransferase(decarboxylating, oxoacyl- and enoyl-reducing and thioester-hydrolysing) (EC 1.3.1.10, 2.3.1.85), encoded by fabL [BPUM_0812] or fabI [BPUM_1101].
- H(+) + NADH(2-) + trans-Dodec-2-enoyl-[acp] ⇌ a dodecanoyl-[acp] + NAD(+) in the intracellular. Dodecanoyl-[acyl-carrier protein]:malonyl-CoA C-acyltransferase(decarboxylating, oxoacyl- and enoyl-reducing) (EC 1.3.1.9, 2.3.1.86), encoded by fabI [BPUM_1101] or fabL [BPUM_0812].
- H2O + a dodecanoyl-[acp] ⇌ H(+) + laurate + holo-[acyl-carrier protein] in the intracellular. Dodecanoyl-[acyl-carrier-protein] hydrolase (EC 3.1.2.14, 3.1.2.21), no gene assigned.
- CO(2) + 3-Oxododecanoyl-[acp] + holo-[acyl-carrier protein] ⇌ decanoyl-[acyl-carrier protein] + carboxyacetyl-[acyl-carrier protein] in the intracellular. Decanoyl-[acyl-carrier protein]:malonyl-[acyl-carrier-protein] C-acyltransferase (decarboxylating) (EC 2.3.1.179, 2.3.1.180, 2.3.1.41, 2.3.1.85, 2.3.1.86), encoded by fabF [BPUM_1058].
- H(+) + trans-Dec-2-enoyl-[acp] + NADPH ⇌ decanoyl-[acyl-carrier protein] + NADP(+) in the intracellular. Decanoyl-[acyl-carrier protein]:malonyl-CoA C-acyltransferase(decarboxylating, oxoacyl- and enoyl-reducing and thioester-hydrolysing) (EC 1.3.1.10, 2.3.1.85), encoded by fabL [BPUM_0812] or fabI [BPUM_1101].
- H(+) + NADH(2-) + trans-Dec-2-enoyl-[acp] ⇌ decanoyl-[acyl-carrier protein] + NAD(+) in the intracellular. Decanoyl-[acyl-carrier protein]:malonyl-CoA C-acyltransferase(decarboxylating, oxoacyl- and enoyl-reducing) (EC 1.3.1.9, 2.3.1.86), encoded by fabI [BPUM_1101] or fabL [BPUM_0812].
- H(+) + NADH(2-) + trans-Tetradec-2-enoyl-[acp] ⇌ myristoyl-[acyl-carrier protein] + NAD(+) in the intracellular. Tetradecanoyl-[acyl-carrier protein]:malonyl-CoA C-acyltransferase(decarboxylating, oxoacyl- and enoyl-reducing) (EC 1.3.1.9, 2.3.1.86), encoded by fabI [BPUM_1101] or fabL [BPUM_0812].
- H(+) + trans-Tetradec-2-enoyl-[acp] + NADPH ⇌ NADP(+) + myristoyl-[acyl-carrier protein] in the intracellular. Tetradecanoyl-[acyl-carrier protein]:malonyl-CoA C-acyltransferase(decarboxylating, oxoacyl- and enoyl-reducing and thioester-hydrolysing) (EC 1.3.1.10, 2.3.1.85), encoded by fabL [BPUM_0812] or fabI [BPUM_1101].
- H(+) + trans-Oct-2-enoyl-[acp] + NADPH ⇌ NADP(+) + octanoyl-[acyl-carrier protein] in the intracellular. Octanoyl-[acyl-carrier protein]:malonyl-CoA C-acyltransferase(decarboxylating, oxoacyl- and enoyl-reducing and thioester-hydrolysing) (EC 1.3.1.10, 2.3.1.85), encoded by fabL [BPUM_0812] or fabI [BPUM_1101].
- H(+) + trans-Hex-2-enoyl-[acp] + NADPH ⇌ Hexanoyl-[acp] + NADP(+) in the intracellular. Hexanoyl-[acyl-carrier protein]:oxoacyl- and enoyl-reducing and thioester-hydrolysing) (EC 1.3.1.10, 2.3.1.85), encoded by fabL [BPUM_0812] or fabI [BPUM_1101].
- CO(2) + 3-Oxooctanoyl-[acp] + holo-[acyl-carrier protein] ⇌ carboxyacetyl-[acyl-carrier protein] + Hexanoyl-[acp] in the intracellular. hexanoyl-[acyl-carrier protein]:malonyl-[acyl-carrier-protein] C-acyltransferase (decarboxylating) (EC 2.3.1.179, 2.3.1.180, 2.3.1.41, 2.3.1.85, 2.3.1.86), encoded by fabF [BPUM_1058].
- H(+) + NADH(2-) + trans-Hex-2-enoyl-[acp] ⇌ Hexanoyl-[acp] + NAD(+) in the intracellular. Hexanoyl-[acyl-carrier protein]:malonyl-CoA C-acyltransferase(decarboxylating, oxoacyl- and enoyl-reducing) (EC 1.3.1.9, 2.3.1.86), encoded by fabI [BPUM_1101] or fabL [BPUM_0812].
- H(+) + NADH(2-) + trans-Oct-2-enoyl-[acp] ⇌ NAD(+) + octanoyl-[acyl-carrier protein] in the intracellular. Octanoyl-[acyl-carrier protein]:malonyl-CoA C-acyltransferase(decarboxylating, oxoacyl- and enoyl-reducing) (EC 1.3.1.9, 2.3.1.86), encoded by fabI [BPUM_1101] or fabL [BPUM_0812].
- CO(2) + 3-Oxodecanoyl-[acp] + holo-[acyl-carrier protein] ⇌ carboxyacetyl-[acyl-carrier protein] + octanoyl-[acyl-carrier protein] in the intracellular. Octanoyl-[acyl-carrier protein]:malonyl-[acyl-carrier-protein] C-acyltransferase (decarboxylating) (EC 2.3.1.179, 2.3.1.180, 2.3.1.41, 2.3.1.85, 2.3.1.86), encoded by fabF [BPUM_1058].
- CoA + carboxyacetyl-[acyl-carrier protein] ⇌ malonyl-CoA(5-) + holo-[acyl-carrier protein] in the intracellular. Malonyl-CoA:[acyl-carrier-protein] S-malonyltransferase (EC 2.3.1.0, 2.3.1.39, 2.3.1.85, 2.3.1.86), encoded by fabD [BPUM_1489].
- H(+) + malonyl-CoA(5-) + ADP + phosphate ⇌ acetyl-CoA(4-) + ATP + bicarbonate in the intracellular. Acetyl-CoA:carbon-dioxide ligase (ADP-forming) (EC 6.4.1.2), encoded by BPUM_RS05760 [BPUM_1125] or BPUM_RS08960 [BPUM_1783] or BPUM_RS08965 [BPUM_1784] or accC [BPUM_2166] or accB [BPUM_2167] or accA [BPUM_2563] or accD [BPUM_2564].
- H(+) + 3-Oxostearoyl-[acp] + NADPH ⇌ 3-Hydroxyoctadecanoyl-[acp] + NADP(+) in the intracellular. R07763 (EC 1.1.1.100), encoded by BPUM_RS06505 [BPUM_1285] or fabG [BPUM_1490] or ymfI [BPUM_1592] or BPUM_RS12805 [BPUM_2574] or BPUM_RS14825 [BPUM_2971] or BPUM_RS16975 [BPUM_3425].
- H2O + (2E)-Octadecenoyl-[acp] ⇌ 3-Hydroxyoctadecanoyl-[acp] in the intracellular. R07764 (EC 4.2.1.134), encoded by fabZ [BPUM_3286].
- H(+) + 3-oxopalmitoyl-[acyl-carrier protein] + NADPH ⇌ (3R)-3-Hydroxypalmitoyl-[acyl-carrier protein] + NADP(+) in the intracellular. (3R)-3-Hydroxypalmitoyl-[acyl-carrier-protein]:NADP+ oxidoreductase (EC 1.1.1.100, 2.3.1.85, 2.3.1.86), encoded by BPUM_RS06505 [BPUM_1285] or fabG [BPUM_1490] or ymfI [BPUM_1592] or BPUM_RS12805 [BPUM_2574] or BPUM_RS14825 [BPUM_2971] or BPUM_RS16975 [BPUM_3425].
- H2O + trans-Hexadec-2-enoyl-[acp] ⇌ (3R)-3-Hydroxypalmitoyl-[acyl-carrier protein] in the intracellular. (3R)-3-Hydroxypalmitoyl-[acyl-carrier-protein] hydro-lyase (EC 2.3.1.85, 2.3.1.86, 4.2.1.59, 4.2.1.61), encoded by fabZ [BPUM_3286].
- H(+) + 3-Oxotetradecanoyl-[acp] + NADPH ⇌ (3R)-3-Hydroxytetradecanoyl-[acyl-carrier protein] + NADP(+) in the intracellular. (3R)-3-Hydroxytetradecanoyl-[acyl-carrier-protein]:NADP+ oxidoreductase (EC 1.1.1.100, 2.3.1.85, 2.3.1.86), encoded by BPUM_RS06505 [BPUM_1285] or fabG [BPUM_1490] or ymfI [BPUM_1592] or BPUM_RS12805 [BPUM_2574] or BPUM_RS14825 [BPUM_2971] or BPUM_RS16975 [BPUM_3425].
- H2O + trans-Tetradec-2-enoyl-[acp] ⇌ (3R)-3-Hydroxytetradecanoyl-[acyl-carrier protein] in the intracellular. (3R)-3-Hydroxypalmitoyl-[acyl-carrier-protein] hydro-lyase (EC 2.3.1.85, 2.3.1.86, 4.2.1.59, 4.2.1.61), encoded by fabZ [BPUM_3286].
- H(+) + 3-Oxododecanoyl-[acp] + NADPH ⇌ (R)-3-Hydroxydodecanoyl-[acp] + NADP(+) in the intracellular. (3R)-3-Hydroxydodecanoyl-[acyl-carrier-protein]:NADP+ oxidoreductase (EC 1.1.1.100, 2.3.1.85, 2.3.1.86), encoded by BPUM_RS06505 [BPUM_1285] or fabG [BPUM_1490] or ymfI [BPUM_1592] or BPUM_RS12805 [BPUM_2574] or BPUM_RS14825 [BPUM_2971] or BPUM_RS16975 [BPUM_3425].
- H2O + trans-Dodec-2-enoyl-[acp] ⇌ (R)-3-Hydroxydodecanoyl-[acp] in the intracellular. (3R)-3-Hydroxybutanoyl-[acyl-carrier-protein] hydro-lyase (EC 2.3.1.85, 2.3.1.86, 4.2.1.58, 4.2.1.59, 4.2.1.60, 4.2.1.61), encoded by fabZ [BPUM_3286].
- H(+) + 3-Oxodecanoyl-[acp] + NADPH ⇌ (3R)-3-Hydroxydecanoyl-[acyl-carrier protein] + NADP(+) in the intracellular. (3R)-3-Hydroxydecanoyl-[acyl-carrier-protein]:NADP+ oxidoreductase (EC 1.1.1.100, 2.3.1.85, 2.3.1.86), encoded by BPUM_RS06505 [BPUM_1285] or fabG [BPUM_1490] or ymfI [BPUM_1592] or BPUM_RS12805 [BPUM_2574] or BPUM_RS14825 [BPUM_2971] or BPUM_RS16975 [BPUM_3425].
- H2O + trans-Dec-2-enoyl-[acp] ⇌ (3R)-3-Hydroxydecanoyl-[acyl-carrier protein] in the intracellular. (3R)-3-Hydroxybutanoyl-[acyl-carrier-protein] hydro-lyase (EC 2.3.1.85, 2.3.1.86, 4.2.1.58, 4.2.1.59, 4.2.1.60, 4.2.1.61), encoded by fabZ [BPUM_3286].
- H(+) + 3-Oxooctanoyl-[acp] + NADPH ⇌ (3R)-3-Hydroxyoctanoyl-[acyl-carrier protein] + NADP(+) in the intracellular. (3R)-3-Hydroxyoctanoyl-[acyl-carrier-protein]:NADP+ oxidoreductase (EC 1.1.1.100, 2.3.1.85, 2.3.1.86), encoded by BPUM_RS06505 [BPUM_1285] or fabG [BPUM_1490] or ymfI [BPUM_1592] or BPUM_RS12805 [BPUM_2574] or BPUM_RS14825 [BPUM_2971] or BPUM_RS16975 [BPUM_3425].
- H2O + trans-Oct-2-enoyl-[acp] ⇌ (3R)-3-Hydroxyoctanoyl-[acyl-carrier protein] in the intracellular. (3R)-3-Hydroxybutanoyl-[acyl-carrier-protein] hydro-lyase (EC 2.3.1.85, 2.3.1.86, 4.2.1.58, 4.2.1.59, 4.2.1.61), encoded by fabZ [BPUM_3286].
- H(+) + 3-Oxohexanoyl-[acp] + NADPH ⇌ (R)-3-Hydroxyhexanoyl-[acp] + NADP(+) in the intracellular. (3R)-3-Hydroxyhexanoyl-[acyl-carrier-protein]:NADP+ oxidoreductase (EC 1.1.1.100, 2.3.1.85, 2.3.1.86), encoded by BPUM_RS06505 [BPUM_1285] or fabG [BPUM_1490] or ymfI [BPUM_1592] or BPUM_RS12805 [BPUM_2574] or BPUM_RS14825 [BPUM_2971] or BPUM_RS16975 [BPUM_3425].
- H2O + trans-Hex-2-enoyl-[acp] ⇌ (R)-3-Hydroxyhexanoyl-[acp] in the intracellular. (3R)-3-Hydroxybutanoyl-[acyl-carrier-protein] hydro-lyase (EC 2.3.1.85, 2.3.1.86, 4.2.1.58, 4.2.1.59), encoded by fabZ [BPUM_3286].
- H(+) + acetoacetyl-[acyl-carrier protein] + NADPH ⇌ NADP(+) + (3R)-3-Hydroxybutanoyl-[acyl-carrier protein] in the intracellular. (3R)-3-Hydroxybutanoyl-[acyl-carrier protein]:NADP+ oxidoreductase (EC 1.1.1.100, 2.3.1.85, 2.3.1.86), encoded by BPUM_RS06505 [BPUM_1285] or fabG [BPUM_1490] or ymfI [BPUM_1592] or BPUM_RS12805 [BPUM_2574] or BPUM_RS14825 [BPUM_2971] or BPUM_RS16975 [BPUM_3425].
- H2O + But-2-enoyl-[acyl-carrier protein] ⇌ (3R)-3-Hydroxybutanoyl-[acyl-carrier protein] in the intracellular. (3R)-3-Hydroxybutanoyl-[acyl-carrier-protein] hydro-lyase (EC 4.2.1.58, 4.2.1.59), encoded by fabZ [BPUM_3286].
- diphosphate(3-) + AMP + palmitoyl-CoA ⇌ palmitate + CoA + ATP in the intracellular. Palmitate:CoA ligase (AMP-forming) (EC 6.2.1.12, 6.2.1.3), encoded by BPUM_RS04975 [BPUM_0969] or BPUM_RS12510 [BPUM_2513] or MetaCyc_GH6N_2432_MONOMER.

Subsystem: Fatty acid biosynthesis